# Inositol phosphate metabolism - Pseudomonas sp. KUIN-1
KEGG pathway psku00562
Organism: Pseudomonas sp. KUIN-1 (Prokaryotes > Bacteria > other Gammaproteobacteria > Pseudomonas)
Projected from a reference pathway through KEGG orthologs, so not all of it need apply to this organism.
Class: Metabolism > Carbohydrate metabolism

[Reactions]
  1D-myo-Inositol 3-phosphate => myo-Inositol. 1D-myo-Inositol 3-phosphate + H2O <=> myo-Inositol + Orthophosphate (R01187, EC 3.1.3.25). Catalysed by myo-inositol-1(or 4)-monophosphatase: KUIN1_45100, KUIN1_12900.
  Inositol 1-phosphate => myo-Inositol. Inositol 1-phosphate + H2O <=> myo-Inositol + Orthophosphate (R01185, EC 3.1.3.25). Catalysed by myo-inositol-1(or 4)-monophosphatase: KUIN1_45100, KUIN1_12900.
  myo-Inositol <=> 2,4,6/3,5-Pentahydroxycyclohexanone. myo-Inositol + NAD+ <=> 2,4,6/3,5-Pentahydroxycyclohexanone + NADH + H+ (R01183, EC 1.1.1.18). Catalysed by myo-inositol 2-dehydrogenase / D-chiro-inositol 1-dehydrogenase: iolG (KUIN1_32280).
  2,4,6/3,5-Pentahydroxycyclohexanone <=> 3D-3,5/4-Trihydroxycyclohexane-1,2-dione. 2,4,6/3,5-Pentahydroxycyclohexanone <=> 3D-3,5/4-Trihydroxycyclohexane-1,2-dione + H2O (R02782, EC 4.2.1.44). Catalysed by inosose dehydratase: KUIN1_32330.
  3D-3,5/4-Trihydroxycyclohexane-1,2-dione => 5-Deoxy-D-glucuronate. 3D-3,5/4-Trihydroxycyclohexane-1,2-dione + H2O <=> 5-Deoxy-D-glucuronate (R08603, EC 3.7.1.22). Catalysed by 3D-(3,5/4)-trihydroxycyclohexane-1,2-dione acylhydrolase (decyclizing): KUIN1_32290.
  5-Deoxy-D-glucuronate <=> 2-Deoxy-5-keto-D-gluconic acid (R08503, EC 5.3.1.30). Catalysed by 5-deoxy-glucuronate isomerase: KUIN1_32320.
  2-Deoxy-5-keto-D-gluconic acid => 2-Deoxy-5-keto-D-gluconic acid 6-phosphate. 2-Deoxy-5-keto-D-gluconic acid + ATP <=> 2-Deoxy-5-keto-D-gluconic acid 6-phosphate + ADP (R05661, EC 2.7.1.92). Catalysed by 5-dehydro-2-deoxygluconokinase: KUIN1_32340.
  3-Oxopropanoate => Acetyl-CoA. 3-Oxopropanoate + CoA + NAD+ <=> Acetyl-CoA + CO2 + NADH + H+ (R00705, EC 1.2.1.18, 1.2.1.27). Catalysed by malonate-semialdehyde dehydrogenase (acetylating) / methylmalonate-semialdehyde dehydrogenase: KUIN1_32310, KUIN1_06930, KUIN1_07030.
  3-Oxopropanoate => Acetyl-CoA. 3-Oxopropanoate + CoA + NADP+ <=> Acetyl-CoA + CO2 + NADPH + H+ (R00706, EC 1.2.1.18). Catalysed by malonate-semialdehyde dehydrogenase (acetylating) / methylmalonate-semialdehyde dehydrogenase: KUIN1_32310, KUIN1_06930, KUIN1_07030.
  Glycerone phosphate => D-Glyceraldehyde 3-phosphate. D-Glyceraldehyde 3-phosphate <=> Glycerone phosphate (R01015, EC 5.3.1.1). Catalysed by triosephosphate isomerase (TIM): tpiA (KUIN1_41660).
  myo-Inositol 4-phosphate => myo-Inositol. myo-Inositol 4-phosphate + H2O <=> myo-Inositol + Orthophosphate (R01186, EC 3.1.3.25). Catalysed by myo-inositol-1(or 4)-monophosphatase: KUIN1_45100, KUIN1_12900.
  Phytic acid => Inositol 1,2,3,5,6-pentakisphosphate. Phytic acid + H2O <=> Inositol 1,2,3,5,6-pentakisphosphate + Orthophosphate (R03372, EC 3.1.3.26). Catalysed by 4-phytase / acid phosphatase: KUIN1_45030.
  1D-chiro-Inositol <=> 1-Keto-D-chiro-inositol. 1D-chiro-Inositol + NAD+ <=> 1-Keto-D-chiro-inositol + NADH + H+ (R09951, EC 1.1.1.369). Catalysed by myo-inositol 2-dehydrogenase / D-chiro-inositol 1-dehydrogenase: iolG.
  1-Keto-D-chiro-inositol <=> 2,4,6/3,5-Pentahydroxycyclohexanone (R09952, EC 5.3.99.11). Catalysed by 2-keto-myo-inositol isomerase: KUIN1_32300.
